A KEGG organism pathway
Organism: Sinorhizobium sp. CCBAU 05631 (Prokaryotes > Bacteria > Alphaproteobacteria > Sinorhizobium) (part 4 of 10)
Genes are placed on KEGG's reference pathway by orthology. The organism may not use every step.

Reaction sequence 53
Step 1: Carbamoyl phosphate + L-Ornithine <=> L-Citrulline. Carbamoyl phosphate + L-Ornithine <=> Orthophosphate + L-Citrulline (R01398, EC 2.1.3.3). Catalysed by ornithine carbamoyltransferase: SS05631_b63740, SS05631_c01400, SS05631_c16920.
Step 2: L-Citrulline + L-Aspartate <=> N-(L-Arginino)succinate. ATP + L-Citrulline + L-Aspartate <=> AMP + Diphosphate + N-(L-Arginino)succinate (R01954, EC 6.3.4.5). Catalysed by argininosuccinate synthase: SS05631_c36300.
Step 3: N-(L-Arginino)succinate <=> L-Arginine + Fumarate. N-(L-Arginino)succinate <=> Fumarate + L-Arginine (R01086, EC 4.3.2.1). Catalysed by argininosuccinate lyase: SS05631_c30580.

Reaction sequence 54
Step 1: UDP-glucose <=> UDP-glucuronate. UDP-glucose + H2O + 2 NAD+ <=> UDP-glucuronate + 2 NADH + 2 H+ (R00286, EC 1.1.1.22). Catalysed by UDPglucose 6-dehydrogenase: SS05631_c08160.
Step 2: UDP-glucuronate <=> UDP-D-xylose. UDP-glucuronate <=> UDP-D-xylose + CO2 (R01384, EC 4.1.1.35). Catalysed by UDP-glucuronate decarboxylase: SS05631_b55980, SS05631_c31210.
Step 3: UDP-D-xylose <=> UDP-L-arabinose. UDP-L-arabinose <=> UDP-D-xylose (R01473, EC 5.1.3.5). Catalysed by UDP-arabinose 4-epimerase: SS05631_b55970.

Reaction sequence 55
Step 1: D-Fructose 6-phosphate <=> D-Mannose 6-phosphate. D-Mannose 6-phosphate <=> D-Fructose 6-phosphate (R00772, EC 5.3.1.8). Catalysed by mannose-6-phosphate isomerase: SS05631_a42900.
Step 2: D-Mannose 6-phosphate <=> D-Mannose 1-phosphate (R01818, EC 5.4.2.8). Catalysed by phosphomannomutase: SS05631_a45100; phosphomannomutase / phosphoglucomutase: SS05631_b58000, SS05631_c13920.
Step 3: D-Mannose 1-phosphate <=> GDP-mannose. GTP + D-Mannose 1-phosphate <=> Diphosphate + GDP-mannose (R00885, EC 2.7.7.13). Catalysed by mannose-1-phosphate guanylyltransferase: SS05631_a45090.

Reaction sequence 56
Step 1: L-Serine <=> O-Acetyl-L-serine. L-Serine + Acetyl-CoA <=> O-Acetyl-L-serine + CoA (R00586, EC 2.3.1.30). Catalysed by serine O-acetyltransferase: SS05631_c12650.
Step 2: O-Acetyl-L-serine + Hydrogen sulfide <=> L-Cysteine. O-Acetyl-L-serine + Hydrogen sulfide <=> L-Cysteine + Acetate (R00897, EC 2.5.1.47). Catalysed by cysteine synthase: SS05631_c14990, SS05631_c41280.

Reaction sequence 57 (genes listed for only part of it)
Step 1: Dimethylallyl diphosphate + Isopentenyl diphosphate <=> Geranyl diphosphate. Dimethylallyl diphosphate + Isopentenyl diphosphate <=> Diphosphate + Geranyl diphosphate (R01658, EC 2.5.1.1). Catalysed by farnesyl diphosphate synthase: SS05631_c36890.
Step 2: Geranyl diphosphate + Isopentenyl diphosphate <=> trans,trans-Farnesyl diphosphate. Geranyl diphosphate + Isopentenyl diphosphate <=> Diphosphate + trans,trans-Farnesyl diphosphate (R02003, EC 2.5.1.10). Catalysed by farnesyl diphosphate synthase: SS05631_c36890.
Step 3: trans,trans-Farnesyl diphosphate + Isopentenyl diphosphate <=> Geranylgeranyl diphosphate. Reaction R02061. No gene is listed for this step.

Reaction sequence 58
Step 1: L-Arginine <=> L-Ornithine. L-Arginine + H2O <=> L-Ornithine + Urea (R00551, EC 3.5.3.1). Catalysed by arginase: SS05631_c34490.
Step 2: L-Ornithine <=> Putrescine. L-Ornithine <=> Putrescine + CO2 (R00670, EC 4.1.1.17). Catalysed by ornithine decarboxylase: SS05631_c27310.

Reaction sequence 59
Step 1: L-Glutamate <=> gamma-L-Glutamyl-L-cysteine. ATP + L-Glutamate + L-Cysteine <=> ADP + Orthophosphate + gamma-L-Glutamyl-L-cysteine (R00894, EC 6.3.2.2). Catalysed by glutamate---cysteine ligase: SS05631_c04720.
Step 2: gamma-L-Glutamyl-L-cysteine <=> Glutathione. ATP + gamma-L-Glutamyl-L-cysteine + Glycine <=> ADP + Orthophosphate + Glutathione (R00497, EC 6.3.2.3). Catalysed by glutathione synthase: SS05631_b57270, SS05631_c41240.

Reaction sequence 60
Step 1: Acetyl-CoA <=> Acetyl phosphate. Acetyl-CoA + Orthophosphate <=> CoA + Acetyl phosphate (R00230, EC 2.3.1.8). Catalysed by phosphate acetyltransferase: SS05631_c20880.
Step 2: Acetyl phosphate <=> Acetate. ATP + Acetate <=> ADP + Acetyl phosphate (R00315, EC 2.7.2.1). Catalysed by acetate kinase: SS05631_c17050, SS05631_c20890.

Reaction sequence 61
Step 1: (S)-Malate <=> Pyruvate + CO2. (S)-Malate + NADP+ <=> Pyruvate + CO2 + NADPH + H+ (R00216, EC 1.1.1.40). Catalysed by malate dehydrogenase (oxaloacetate-decarboxylating)(NADP+): SS05631_c00330, SS05631_c18470.
Step 2: Pyruvate <=> Phosphoenolpyruvate. ATP + Pyruvate + Orthophosphate <=> AMP + Phosphoenolpyruvate + Diphosphate (R00206, EC 2.7.9.1). Catalysed by pyruvate, orthophosphate dikinase: SS05631_c06590.

Reaction sequence 62
Step 1: L-Proline <=> (S)-1-Pyrroline-5-carboxylate. L-Proline + Quinone <=> (S)-1-Pyrroline-5-carboxylate + Hydroquinone (R01253, EC 1.5.5.2). Catalysed by RHH-type transcriptional regulator, proline utilization regulon repressor / proline dehydrogenase / delta 1-pyrroline-5-carboxylate dehydrogenase: SS05631_c00970.
Step 2: (S)-1-Pyrroline-5-carboxylate <=> L-Glutamate 5-semialdehyde. L-Glutamate 5-semialdehyde <=> (S)-1-Pyrroline-5-carboxylate + H2O (R03314). Non-enzymatic.
Step 3: L-Glutamate 5-semialdehyde <=> L-Glutamate. L-Glutamate 5-semialdehyde + NADP+ + H2O <=> L-Glutamate + NADPH + H+ (R13148, EC 1.2.1.88). Catalysed by RHH-type transcriptional regulator, proline utilization regulon repressor / proline dehydrogenase / delta 1-pyrroline-5-carboxylate dehydrogenase: SS05631_c00970.

Reaction sequence 63
Step 1: GDP-mannose <=> GDP-4-dehydro-6-deoxy-D-mannose. GDP-mannose <=> GDP-4-dehydro-6-deoxy-D-mannose + H2O (R00888, EC 4.2.1.47). Catalysed by GDPmannose 4,6-dehydratase: SS05631_a45120.
Step 2: GDP-4-dehydro-6-deoxy-D-mannose <=> GDP-L-fucose. GDP-L-fucose + NADP+ <=> GDP-4-dehydro-6-deoxy-D-mannose + NADPH + H+ (R05692, EC 1.1.1.271). Catalysed by GDP-L-fucose synthase: SS05631_a45130, SS05631_b50120.

Reaction sequence 64
Step 1: UDP-glucose <=> UDP-alpha-D-galactose (R00291, EC 5.1.3.2). Catalysed by UDP-glucose 4-epimerase: SS05631_b55570, SS05631_c01820, SS05631_c13910, SS05631_c41400.
Step 2: UDP-alpha-D-galactose <=> UDP-alpha-D-galactofuranose (R00505, EC 5.4.99.9). Catalysed by UDP-galactopyranose mutase: SS05631_c02800.

Reaction sequence 65 (genes listed for only part of it)
Step 1: Palmitoyl-CoA <=> trans-Hexadec-2-enoyl-CoA. Palmitoyl-CoA + FAD <=> trans-Hexadec-2-enoyl-CoA + FADH2 (R01279, EC 1.3.8.7). Catalysed by acyl-CoA dehydrogenase: SS05631_c23080.
Step 2: trans-Hexadec-2-enoyl-CoA <=> (S)-3-Hydroxyhexadecanoyl-CoA. (S)-3-Hydroxyhexadecanoyl-CoA <=> trans-Hexadec-2-enoyl-CoA + H2O (R04738, EC 4.2.1.17). Catalysed by enoyl-CoA hydratase: SS05631_c41570; 3-hydroxyacyl-CoA dehydrogenase / enoyl-CoA hydratase / 3-hydroxybutyryl-CoA epimerase: SS05631_c01580.
Step 3: (S)-3-Hydroxyhexadecanoyl-CoA <=> 3-Oxopalmitoyl-CoA. (S)-3-Hydroxyhexadecanoyl-CoA + NAD+ <=> 3-Oxopalmitoyl-CoA + NADH + H+ (R04737, EC 1.1.1.35). Catalysed by 3-hydroxyacyl-CoA dehydrogenase / enoyl-CoA hydratase / 3-hydroxybutyryl-CoA epimerase: SS05631_c01580; 3-hydroxyacyl-CoA dehydrogenase: SS05631_c26820.
Step 4: 3-Oxopalmitoyl-CoA <=> Tetradecanoyl-CoA + Acetyl-CoA. Reaction R03991. No gene is listed for this step.
Step 5: Tetradecanoyl-CoA <=> trans-Tetradec-2-enoyl-CoA. Tetradecanoyl-CoA + FAD <=> trans-Tetradec-2-enoyl-CoA + FADH2 (R03990, EC 1.3.8.7). Catalysed by acyl-CoA dehydrogenase: SS05631_c23080.
Step 6: trans-Tetradec-2-enoyl-CoA <=> (S)-3-Hydroxytetradecanoyl-CoA. (S)-3-Hydroxytetradecanoyl-CoA <=> trans-Tetradec-2-enoyl-CoA + H2O (R04740, EC 4.2.1.17). Catalysed by enoyl-CoA hydratase: SS05631_c41570; 3-hydroxyacyl-CoA dehydrogenase / enoyl-CoA hydratase / 3-hydroxybutyryl-CoA epimerase: SS05631_c01580.
Step 7: (S)-3-Hydroxytetradecanoyl-CoA <=> 3-Oxotetradecanoyl-CoA. (S)-3-Hydroxytetradecanoyl-CoA + NAD+ <=> 3-Oxotetradecanoyl-CoA + NADH (R04739, EC 1.1.1.35). Catalysed by 3-hydroxyacyl-CoA dehydrogenase / enoyl-CoA hydratase / 3-hydroxybutyryl-CoA epimerase: SS05631_c01580; 3-hydroxyacyl-CoA dehydrogenase: SS05631_c26820.
Step 8: 3-Oxotetradecanoyl-CoA <=> Lauroyl-CoA + Acetyl-CoA. Reaction R03858. No gene is listed for this step.
Step 9: Lauroyl-CoA <=> 2-trans-Dodecenoyl-CoA. Lauroyl-CoA + FAD <=> 2-trans-Dodecenoyl-CoA + FADH2 (R03857, EC 1.3.8.7). Catalysed by acyl-CoA dehydrogenase: SS05631_c23080.
Step 10: 2-trans-Dodecenoyl-CoA <=> (S)-3-Hydroxydodecanoyl-CoA. (S)-3-Hydroxydodecanoyl-CoA <=> 2-trans-Dodecenoyl-CoA + H2O (R04170, EC 4.2.1.17). Catalysed by enoyl-CoA hydratase: SS05631_c41570; 3-hydroxyacyl-CoA dehydrogenase / enoyl-CoA hydratase / 3-hydroxybutyryl-CoA epimerase: SS05631_c01580.
Step 11: (S)-3-Hydroxydodecanoyl-CoA <=> 3-Oxododecanoyl-CoA. (S)-3-Hydroxydodecanoyl-CoA + NAD+ <=> 3-Oxododecanoyl-CoA + NADH + H+ (R04741, EC 1.1.1.35). Catalysed by 3-hydroxyacyl-CoA dehydrogenase / enoyl-CoA hydratase / 3-hydroxybutyryl-CoA epimerase: SS05631_c01580; 3-hydroxyacyl-CoA dehydrogenase: SS05631_c26820.
Step 12: 3-Oxododecanoyl-CoA <=> Decanoyl-CoA + Acetyl-CoA. Reaction R04742. No gene is listed for this step.
Step 13: Decanoyl-CoA <=> trans-Dec-2-enoyl-CoA. Decanoyl-CoA + FAD <=> trans-Dec-2-enoyl-CoA + FADH2 (R04754, EC 1.3.8.7). Catalysed by acyl-CoA dehydrogenase: SS05631_c23080.
Step 14: trans-Dec-2-enoyl-CoA <=> (S)-Hydroxydecanoyl-CoA. (S)-Hydroxydecanoyl-CoA <=> trans-Dec-2-enoyl-CoA + H2O (R04744, EC 4.2.1.17). Catalysed by enoyl-CoA hydratase: SS05631_c41570; 3-hydroxyacyl-CoA dehydrogenase / enoyl-CoA hydratase / 3-hydroxybutyryl-CoA epimerase: SS05631_c01580.
Step 15: (S)-Hydroxydecanoyl-CoA <=> 3-Oxodecanoyl-CoA. (S)-Hydroxydecanoyl-CoA + NAD+ <=> 3-Oxodecanoyl-CoA + NADH + H+ (R04743, EC 1.1.1.35). Catalysed by 3-hydroxyacyl-CoA dehydrogenase: SS05631_c26820.
Step 16: 3-Oxodecanoyl-CoA <=> Octanoyl-CoA + Acetyl-CoA. Reaction R03778. No gene is listed for this step.
Step 17: Octanoyl-CoA <=> trans-Oct-2-enoyl-CoA. Octanoyl-CoA + FAD <=> trans-Oct-2-enoyl-CoA + FADH2 (R03777, EC 1.3.8.7). Catalysed by acyl-CoA dehydrogenase: SS05631_c23080.
Step 18: trans-Oct-2-enoyl-CoA <=> (S)-3-Hydroxyoctanoyl-CoA. (S)-3-Hydroxyoctanoyl-CoA <=> trans-Oct-2-enoyl-CoA + H2O (R04746, EC 4.2.1.17). Catalysed by enoyl-CoA hydratase: SS05631_c41570; 3-hydroxyacyl-CoA dehydrogenase / enoyl-CoA hydratase / 3-hydroxybutyryl-CoA epimerase: SS05631_c01580.
Step 19: (S)-3-Hydroxyoctanoyl-CoA <=> 3-Oxooctanoyl-CoA. (S)-3-Hydroxyoctanoyl-CoA + NAD+ <=> 3-Oxooctanoyl-CoA + NADH + H+ (R04745, EC 1.1.1.35). Catalysed by 3-hydroxyacyl-CoA dehydrogenase / enoyl-CoA hydratase / 3-hydroxybutyryl-CoA epimerase: SS05631_c01580; 3-hydroxyacyl-CoA dehydrogenase: SS05631_c26820.
Step 20: 3-Oxooctanoyl-CoA <=> Hexanoyl-CoA + Acetyl-CoA. Reaction R04747. No gene is listed for this step.
Step 21: Hexanoyl-CoA <=> trans-Hex-2-enoyl-CoA. Hexanoyl-CoA + FAD <=> trans-Hex-2-enoyl-CoA + FADH2 (R04751, EC 1.3.8.7). Catalysed by acyl-CoA dehydrogenase: SS05631_c23080.
Step 22: trans-Hex-2-enoyl-CoA <=> (S)-Hydroxyhexanoyl-CoA. (S)-Hydroxyhexanoyl-CoA <=> trans-Hex-2-enoyl-CoA + H2O (R04749, EC 4.2.1.17). Catalysed by enoyl-CoA hydratase: SS05631_c41570; 3-hydroxyacyl-CoA dehydrogenase / enoyl-CoA hydratase / 3-hydroxybutyryl-CoA epimerase: SS05631_c01580.
Step 23: (S)-Hydroxyhexanoyl-CoA <=> 3-Oxohexanoyl-CoA. (S)-Hydroxyhexanoyl-CoA + NAD+ <=> 3-Oxohexanoyl-CoA + NADH + H+ (R04748, EC 1.1.1.35). Catalysed by 3-hydroxyacyl-CoA dehydrogenase / enoyl-CoA hydratase / 3-hydroxybutyryl-CoA epimerase: SS05631_c01580; 3-hydroxyacyl-CoA dehydrogenase: SS05631_c26820.
Step 24: 3-Oxohexanoyl-CoA <=> Butanoyl-CoA + Acetyl-CoA. Acetyl-CoA + Butanoyl-CoA <=> CoA + 3-Oxohexanoyl-CoA (R01177, EC 2.3.1.9). Catalysed by acetyl-CoA C-acetyltransferase: SS05631_a46630, SS05631_c01590, SS05631_c05960, SS05631_c27950, SS05631_c36820.
Step 25: Butanoyl-CoA <=> Crotonoyl-CoA. Butanoyl-CoA + FAD <=> FADH2 + Crotonoyl-CoA (R01175, EC 1.3.8.7). Catalysed by acyl-CoA dehydrogenase: SS05631_c23080.
Step 26: Crotonoyl-CoA <=> (S)-3-Hydroxybutanoyl-CoA. (S)-3-Hydroxybutanoyl-CoA <=> Crotonoyl-CoA + H2O (R03026, EC 4.2.1.150, 4.2.1.17). Catalysed by enoyl-CoA hydratase: SS05631_c41570; short-chain-enoyl-CoA hydratase: SS05631_c37190; 3-hydroxyacyl-CoA dehydrogenase / enoyl-CoA hydratase / 3-hydroxybutyryl-CoA epimerase: SS05631_c01580.
Step 27: (S)-3-Hydroxybutanoyl-CoA <=> Acetoacetyl-CoA. (S)-3-Hydroxybutanoyl-CoA + NAD+ <=> Acetoacetyl-CoA + NADH + H+ (R01975, EC 1.1.1.35). Catalysed by 3-hydroxyacyl-CoA dehydrogenase / enoyl-CoA hydratase / 3-hydroxybutyryl-CoA epimerase: SS05631_c01580; 3-hydroxyacyl-CoA dehydrogenase: SS05631_c26820.
Step 28: Acetoacetyl-CoA <=> Acetyl-CoA. 2 Acetyl-CoA <=> CoA + Acetoacetyl-CoA (R00238, EC 2.3.1.9). Catalysed by acetyl-CoA C-acetyltransferase: SS05631_a46630, SS05631_c01590, SS05631_c05960, SS05631_c27950, SS05631_c36820.

Reaction sequence 66 (genes listed for only part of it)
Step 1: Uroporphyrinogen III <=> Precorrin 2. Reaction R03194 (SS05631_b60560, SS05631_c12500, SS05631_c19820), as in step 1 of reaction sequence 7.
Step 2: Precorrin 2 <=> Sirohydrochlorin. Precorrin 2 + NAD+ <=> Sirohydrochlorin + NADH + H+ (R03947, EC 1.3.1.76). Catalysed by uroporphyrin-III C-methyltransferase / precorrin-2 dehydrogenase / sirohydrochlorin ferrochelatase: SS05631_b60560, SS05631_c12500.
Step 3: Sirohydrochlorin <=> Cobalt-sirohydrochlorin. Reaction R05807. No gene is listed for this step.
Step 4: Cobalt-sirohydrochlorin <=> Cobalt-factor III. Cobalt-sirohydrochlorin + S-Adenosyl-L-methionine <=> Cobalt-factor III + S-Adenosyl-L-homocysteine (R05808, EC 2.1.1.151). Catalysed by precorrin-2/cobalt-factor-2 C20-methyltransferase: SS05631_c27780.
Step 5: Cobalt-factor III <=> Cobalt-precorrin 4. S-Adenosyl-L-methionine + Cobalt-factor III + Reduced acceptor <=> S-Adenosyl-L-homocysteine + Cobalt-precorrin 4 + Acceptor (R11580, EC 2.1.1.272). Catalysed by precorrin-3B C17-methyltransferase / cobalt-factor III methyltransferase: SS05631_c27770.
Step 6: Cobalt-precorrin 4 <=> Cobalt-precorrin 5A. Cobalt-precorrin 4 + S-Adenosyl-L-methionine <=> Cobalt-precorrin 5A + S-Adenosyl-L-homocysteine (R05810, EC 2.1.1.271). Catalysed by precorrin-4/cobalt-precorrin-4 C11-methyltransferase: SS05631_c27740.
Step 7: Cobalt-precorrin 5A <=> Cobalt-precorrin 5B. Cobalt-precorrin 5A + H2O <=> Cobalt-precorrin 5B + Acetaldehyde (R07772, EC 3.7.1.12). Catalysed by cobalt-precorrin 5A hydrolase: SS05631_c19830.
Step 8: Cobalt-precorrin 5B <=> Cobalt-precorrin 6. Reaction R07773. No gene is listed for this step.
Step 9: Cobalt-precorrin 6 <=> Cobalt-dihydro-precorrin 6. Cobalt-precorrin 6 + NADH + H+ <=> Cobalt-dihydro-precorrin 6 + NAD+ (R05812, EC 1.3.1.106). Catalysed by precorrin-6A/cobalt-precorrin-6A reductase: SS05631_c27760.
Step 10: Cobalt-dihydro-precorrin 6 <=> Cobalt-precorrin 7. Cobalt-dihydro-precorrin 6 + S-Adenosyl-L-methionine <=> Cobalt-precorrin 7 + S-Adenosyl-L-homocysteine + CO2 (R07774, EC 2.1.1.196). Catalysed by precorrin-6B C5,15-methyltransferase / cobalt-precorrin-6B C5,C15-methyltransferase: SS05631_c27750.
Step 11: Cobalt-precorrin 7 <=> Cobalt-precorrin 8. Cobalt-precorrin 7 + S-Adenosyl-L-methionine <=> Cobalt-precorrin 8 + S-Adenosyl-L-homocysteine (R07775, EC 2.1.1.289). Catalysed by precorrin-6B C5,15-methyltransferase / cobalt-precorrin-6B C5,C15-methyltransferase: SS05631_c27750.
Step 12: Cobalt-precorrin 8 <=> Cobyrinate (R05814, EC 5.4.99.60). Catalysed by precorrin-8X/cobalt-precorrin-8 methylmutase: SS05631_c27790.
Step 13: Cobyrinate <=> Cob(II)yrinate a,c diamide. Cobyrinate + 2 L-Glutamine + 2 ATP + 2 H2O <=> Cob(II)yrinate a,c diamide + 2 L-Glutamate + 2 ADP + 2 Orthophosphate (R05815, EC 6.3.5.11). Catalysed by cobyrinic acid a,c-diamide synthase: SS05631_c19810.

Reaction sequence 67 (genes listed for only part of it)
Step 1: CO2 + D-Ribulose 1,5-bisphosphate <=> 3-Phospho-D-glycerate. Reaction R00024. No gene is listed for this step.
Step 2: 3-Phospho-D-glycerate <=> 3-Phospho-D-glyceroyl phosphate. Reaction R01512 (SS05631_c32170), as in step 3 of reaction sequence 20.
Step 3: 3-Phospho-D-glyceroyl phosphate <=> D-Glyceraldehyde 3-phosphate. Reaction R01061 (SS05631_c32150), as in step 2 of reaction sequence 20.
Step 4: D-Glyceraldehyde 3-phosphate <=> Glycerone phosphate. Reaction R01015 (SS05631_c12180), as in step 1 of reaction sequence 20.
Step 5: D-Glyceraldehyde 3-phosphate + Glycerone phosphate <=> D-Fructose 1,6-bisphosphate. D-Fructose 1,6-bisphosphate <=> Glycerone phosphate + D-Glyceraldehyde 3-phosphate (R01068, EC 4.1.2.13). Catalysed by fructose-bisphosphate aldolase, class I: SS05631_c32180; fructose-bisphosphate aldolase, class II: SS05631_b58230.
Step 6: D-Fructose 1,6-bisphosphate <=> D-Fructose 6-phosphate. Reaction R00762. No gene is listed for this step.
Step 7: D-Fructose 6-phosphate + D-Glyceraldehyde 3-phosphate <=> D-Erythrose 4-phosphate + D-Xylulose 5-phosphate. Reaction R01067 (SS05631_a42480, SS05631_a42490, SS05631_a48140, SS05631_a48150, SS05631_b52020, SS05631_b52030, SS05631_c32140), as in step 8 of reaction sequence 3.
Step 8: D-Erythrose 4-phosphate + Glycerone phosphate <=> Sedoheptulose 1,7-bisphosphate. Sedoheptulose 1,7-bisphosphate <=> Glycerone phosphate + D-Erythrose 4-phosphate (R01829, EC 4.1.2.13). Catalysed by fructose-bisphosphate aldolase, class I: SS05631_c32180; fructose-bisphosphate aldolase, class II: SS05631_b58230.
Step 9: From the product of step 7: D-Erythrose 4-phosphate + D-Fructose 6-phosphate <=> Sedoheptulose 7-phosphate + D-Glyceraldehyde 3-phosphate. Reaction R08575 (SS05631_c30250, SS05631_c34850), as in step 7 of reaction sequence 3.
Step 10: From the product of step 8: Sedoheptulose 1,7-bisphosphate <=> Sedoheptulose 7-phosphate. Reaction R01845. No gene is listed for this step.
Step 11: Sedoheptulose 7-phosphate + D-Glyceraldehyde 3-phosphate <=> D-Ribose 5-phosphate + D-Xylulose 5-phosphate. Reaction R01641 (SS05631_a42480, SS05631_a42490, SS05631_a48140, SS05631_a48150, SS05631_b52020, SS05631_b52030, SS05631_c32140), as in step 6 of reaction sequence 3.
Step 12: D-Ribose 5-phosphate <=> D-Ribulose 5-phosphate. Reaction R01056 (SS05631_c18600), as in step 5 of reaction sequence 3.
Step 13: From the product of step 11: D-Xylulose 5-phosphate <=> D-Ribulose 5-phosphate. Reaction R01529 (SS05631_c15940), as in step 4 of reaction sequence 3.
Step 14: D-Ribulose 5-phosphate <=> D-Ribulose 1,5-bisphosphate. Reaction R01523. No gene is listed for this step.

Reaction sequence 68 (genes listed for only part of it)
Step 1: UDP-N-acetyl-alpha-D-glucosamine <=> UDP-3-O-(3-hydroxytetradecanoyl)-N-acetylglucosamine. (3R)-3-Hydroxytetradecanoyl-[acyl-carrier protein] + UDP-N-acetyl-alpha-D-glucosamine <=> Acyl-carrier protein + UDP-3-O-(3-hydroxytetradecanoyl)-N-acetylglucosamine (R04567, EC 2.3.1.129). Catalysed by UDP-N-acetylglucosamine acyltransferase: SS05631_c12880.
Step 2: UDP-3-O-(3-hydroxytetradecanoyl)-N-acetylglucosamine <=> UDP-3-O-(3-hydroxytetradecanoyl)-D-glucosamine. UDP-3-O-(3-hydroxytetradecanoyl)-N-acetylglucosamine + H2O <=> UDP-3-O-(3-hydroxytetradecanoyl)-D-glucosamine + Acetate (R04587, EC 3.5.1.108). Catalysed by UDP-3-O-[3-hydroxymyristoyl] N-acetylglucosamine deacetylase: SS05631_c22410.
Step 3: UDP-3-O-(3-hydroxytetradecanoyl)-D-glucosamine <=> UDP-2,3-bis(3-hydroxytetradecanoyl)glucosamine. UDP-3-O-(3-hydroxytetradecanoyl)-D-glucosamine + (3R)-3-Hydroxytetradecanoyl-[acyl-carrier protein] <=> UDP-2,3-bis(3-hydroxytetradecanoyl)glucosamine + Acyl-carrier protein (R04550, EC 2.3.1.191). Catalysed by UDP-3-O-[3-hydroxymyristoyl] glucosamine N-acyltransferase: SS05631_c12860.
Step 4: UDP-2,3-bis(3-hydroxytetradecanoyl)glucosamine <=> Lipid X. UDP-2,3-bis(3-hydroxytetradecanoyl)glucosamine + H2O <=> UMP + Lipid X (R04549, EC 3.6.1.54). Catalysed by UDP-2,3-diacylglucosamine hydrolase: SS05631_c12890.
Step 5: UDP-2,3-bis(3-hydroxytetradecanoyl)glucosamine + Lipid X <=> Lipid A disaccharide. UDP-2,3-bis(3-hydroxytetradecanoyl)glucosamine + Lipid X <=> UDP + Lipid A disaccharide (R04606, EC 2.4.1.182). Catalysed by lipid-A-disaccharide synthase: SS05631_c12900.
Step 6: Lipid A disaccharide <=> 2,3,2'3'-Tetrakis(3-hydroxytetradecanoyl)-D-glucosaminyl-1,6-beta-D-glucosamine 1,4'-bisphosphate. ATP + Lipid A disaccharide <=> ADP + 2,3,2'3'-Tetrakis(3-hydroxytetradecanoyl)-D-glucosaminyl-1,6-beta-D-glucosamine 1,4'-bisphosphate (R04657, EC 2.7.1.130). Catalysed by tetraacyldisaccharide 4'-kinase: SS05631_c05170.
Step 7: 2,3,2'3'-Tetrakis(3-hydroxytetradecanoyl)-D-glucosaminyl-1,6-beta-D-glucosamine 1,4'-bisphosphate <=> 3-Deoxy-D-manno-octulosonyl-lipid IV(A). 2,3,2'3'-Tetrakis(3-hydroxytetradecanoyl)-D-glucosaminyl-1,6-beta-D-glucosamine 1,4'-bisphosphate + CMP-3-deoxy-D-manno-octulosonate <=> 3-Deoxy-D-manno-octulosonyl-lipid IV(A) + CMP (R04658, EC 2.4.99.12). Catalysed by 3-deoxy-D-manno-octulosonic-acid transferase: SS05631_c05150.
Step 8: 3-Deoxy-D-manno-octulosonyl-lipid IV(A) <=> KDO2-lipid IVA. 3-Deoxy-D-manno-octulosonyl-lipid IV(A) + CMP-3-deoxy-D-manno-octulosonate <=> KDO2-lipid IVA + CMP (R05074, EC 2.4.99.13). Catalysed by 3-deoxy-D-manno-octulosonic-acid transferase: SS05631_c05150.
Step 9: KDO2-lipid IVA <=> Lauroyl-KDO2-lipid IV(A). Dodecanoyl-[acyl-carrier protein] + KDO2-lipid IVA <=> Lauroyl-KDO2-lipid IV(A) + Acyl-carrier protein (R05146, EC 2.3.1.241). Catalysed by Kdo2-lipid IVA lauroyltransferase/acyltransferase: SS05631_c19720.
Step 10: Lauroyl-KDO2-lipid IV(A) <=> KDO2-lipid A. Reaction R05075. No gene is listed for this step.

Reaction sequence 69 (genes listed for only part of it)
Step 1: L-Glutamate <=> L-Glutamyl-tRNA(Glu). tRNA(Glu) + L-Glutamate + ATP <=> L-Glutamyl-tRNA(Glu) + Diphosphate + AMP (R05578, EC 6.1.1.17). Catalysed by glutamyl-tRNA synthetase: SS05631_c27600.
Step 2: L-Glutamyl-tRNA(Glu) <=> (S)-4-Amino-5-oxopentanoate. Reaction R04109. No gene is listed for this step.
Step 3: (S)-4-Amino-5-oxopentanoate <=> 5-Aminolevulinate. Reaction R02272. No gene is listed for this step.
Step 4: 5-Aminolevulinate <=> Porphobilinogen. 2 5-Aminolevulinate <=> Porphobilinogen + 2 H2O (R00036, EC 4.2.1.24). Catalysed by porphobilinogen synthase: SS05631_c09430.
Step 5: Porphobilinogen <=> Hydroxymethylbilane. 4 Porphobilinogen + H2O <=> Hydroxymethylbilane + 4 Ammonia (R00084, EC 2.5.1.61). Catalysed by hydroxymethylbilane synthase: SS05631_c35160.
Step 6: Hydroxymethylbilane <=> Uroporphyrinogen III. Hydroxymethylbilane <=> Uroporphyrinogen III + H2O (R03165, EC 4.2.1.75). Catalysed by uroporphyrinogen-III synthase: SS05631_c35170.
Step 7: Uroporphyrinogen III <=> Coproporphyrinogen III. Uroporphyrinogen III <=> Coproporphyrinogen III + 4 CO2 (R03197, EC 4.1.1.37). Catalysed by uroporphyrinogen decarboxylase: SS05631_c37690.
Step 8: Coproporphyrinogen III <=> Protoporphyrinogen IX. Coproporphyrinogen III + Oxygen <=> Protoporphyrinogen IX + 2 CO2 + 2 H2O (R03220, EC 1.3.3.3). Catalysed by coproporphyrinogen III oxidase: SS05631_c18370. Alternatively: Coproporphyrinogen III + 2 S-Adenosyl-L-methionine <=> Protoporphyrinogen IX + 2 CO2 + 2 L-Methionine + 2 5'-Deoxyadenosine (R06895, EC 1.3.98.3). Catalysed by oxygen-independent coproporphyrinogen III oxidase: SS05631_a44090.
Step 9: Protoporphyrinogen IX <=> Protoporphyrin. Protoporphyrinogen IX + 3 Acceptor <=> Protoporphyrin + 3 Reduced acceptor (R12605, EC 1.3.99.-). Catalysed by protoporphyrinogen IX oxidase: SS05631_c37680.
Step 10: Protoporphyrin <=> Heme. Protoporphyrin + Fe2+ <=> Heme + 2 H+ (R00310, EC 4.98.1.1). Catalysed by protoporphyrin/coproporphyrin ferrochelatase: SS05631_c32600.

Reaction sequence 70 (genes listed for only part of it)
Step 1: Cob(II)yrinate a,c diamide <=> Adenosyl cobyrinate a,c diamide. 2 ATP + 2 Cob(II)yrinate a,c diamide + [Reduced NADPH---hemoprotein reductase] <=> 2 Triphosphate + 2 Adenosyl cobyrinate a,c diamide + [Oxidized NADPH---hemoprotein reductase] (R12184, EC 2.5.1.17). Catalysed by cob(I)alamin adenosyltransferase: SS05631_c30520; cob(I)alamin adenosyltransferase: SS05631_c19850.
Step 2: Adenosyl cobyrinate a,c diamide <=> Adenosyl cobyrinate hexaamide. Adenosyl cobyrinate a,c diamide + 4 L-Glutamine + 4 ATP + 4 H2O <=> Adenosyl cobyrinate hexaamide + 4 L-Glutamate + 4 Orthophosphate + 4 ADP (R05225, EC 6.3.5.10). Catalysed by adenosylcobyric acid synthase: SS05631_c19910.
Step 3: Adenosyl cobyrinate hexaamide <=> Adenosyl cobinamide. ATP + Adenosyl cobyrinate hexaamide + (R)-1-Aminopropan-2-ol <=> ADP + Orthophosphate + Adenosyl cobinamide (R07302, EC 6.3.1.10). Catalysed by cobalamin biosynthesis protein CobC: SS05631_c19800; adenosylcobinamide-phosphate synthase: SS05631_c19790.
Step 4: Adenosyl cobinamide <=> Adenosyl cobinamide phosphate. Adenosyl cobinamide + ATP <=> Adenosyl cobinamide phosphate + ADP (R05221, EC 2.7.1.156). Catalysed by adenosylcobinamide kinase / adenosylcobinamide-phosphate guanylyltransferase: SS05631_c19880. Alternatively: Adenosyl cobinamide + GTP <=> Adenosyl cobinamide phosphate + GDP (R06558, EC 2.7.1.156). Catalysed by adenosylcobinamide kinase / adenosylcobinamide-phosphate guanylyltransferase: SS05631_c19880.
- Alternative to steps 3-4: Adenosyl cobyrinate hexaamide <=> Adenosyl cobinamide phosphate. Adenosyl cobyrinate hexaamide + D-1-Aminopropan-2-ol O-phosphate + ATP <=> Adenosyl cobinamide phosphate + ADP + Orthophosphate (R06529, EC 6.3.1.10). Catalysed by cobalamin biosynthesis protein CobC: SS05631_c19800; adenosylcobinamide-phosphate synthase: SS05631_c19790.
Step 5: Adenosyl cobinamide phosphate <=> Adenosine-GDP-cobinamide. Adenosyl cobinamide phosphate + GTP <=> Adenosine-GDP-cobinamide + Diphosphate (R05222, EC 2.7.7.62). Catalysed by adenosylcobinamide kinase / adenosylcobinamide-phosphate guanylyltransferase: SS05631_c19880.
Step 6: New starting compound: Dimethylbenzimidazole <=> N1-(5-Phospho-alpha-D-ribosyl)-5,6-dimethylbenzimidazole. Nicotinate D-ribonucleotide + Dimethylbenzimidazole <=> Nicotinate + N1-(5-Phospho-alpha-D-ribosyl)-5,6-dimethylbenzimidazole + H+ (R04148, EC 2.4.2.21). Catalysed by nicotinate-nucleotide--dimethylbenzimidazole phosphoribosyltransferase: SS05631_c19070.
Step 7: N1-(5-Phospho-alpha-D-ribosyl)-5,6-dimethylbenzimidazole <=> alpha-Ribazole. Reaction R04594. No gene is listed for this step.
Step 8: Adenosine-GDP-cobinamide + alpha-Ribazole <=> Cobamide coenzyme. Cobamide coenzyme + GMP <=> Adenosine-GDP-cobinamide + alpha-Ribazole (R05223, EC 2.7.8.26). Catalysed by adenosylcobinamide-GDP ribazoletransferase: SS05631_c19080.

Reaction sequence 71 (genes listed for only part of it)
Step 1: D-Ribulose 1,5-bisphosphate <=> 2-Phosphoglycolate + 3-Phospho-D-glycerate. Reaction R03140. No gene is listed for this step.
Step 2: 2-Phosphoglycolate <=> Glycolate. 2-Phosphoglycolate + H2O <=> Glycolate + Orthophosphate (R01334, EC 3.1.3.18). Catalysed by phosphoglycolate phosphatase: SS05631_c05160, SS05631_c11600, SS05631_c18610.
Step 3: Glycolate + Oxygen <=> Glyoxylate + Hydrogen peroxide (R00475, EC 1.1.3.15). Catalysed by glycolate dehydrogenase FAD-linked subunit: SS05631_c04800; glycolate dehydrogenase FAD-binding subunit: SS05631_c04810; glycolate dehydrogenase iron-sulfur subunit: SS05631_c04830.
Step 4: Hydrogen peroxide => Oxygen. 2 Hydrogen peroxide <=> Oxygen + 2 H2O (R00009, EC 1.11.1.6). Catalysed by catalase: SS05631_b60930.
Step 5: From the product of step 3: Glyoxylate + L-Glutamate <=> 2-Oxoglutarate + Glycine. Glycine + 2-Oxoglutarate <=> Glyoxylate + L-Glutamate (R00372, EC 2.6.1.44). Catalysed by alanine-glyoxylate transaminase / serine-glyoxylate transaminase / serine-pyruvate transaminase: SS05631_b61300.
- Alternative to step 5: Glyoxylate <=> Glycine. L-Alanine + Glyoxylate <=> Pyruvate + Glycine (R00369, EC 2.6.1.44). Catalysed by alanine-glyoxylate transaminase / serine-glyoxylate transaminase / serine-pyruvate transaminase: SS05631_b61300.
Step 6: Glycine <=> L-Serine. Reaction R00945 (SS05631_c09480), as in step 4 of reaction sequence 23.
Step 7: L-Serine + Glyoxylate <=> Hydroxypyruvate + Glycine (R00588, EC 2.6.1.45). Catalysed by alanine-glyoxylate transaminase / serine-glyoxylate transaminase / serine-pyruvate transaminase: SS05631_b61300.
Step 8: Hydroxypyruvate <=> D-Glycerate. D-Glycerate + NAD+ <=> Hydroxypyruvate + NADH + H+ (R01388, EC 1.1.1.26, 1.1.1.81). Catalysed by glyoxylate reductase: SS05631_c39280; glyoxylate/hydroxypyruvate reductase: SS05631_b61380, SS05631_c28330, SS05631_c39090. Alternatively: D-Glycerate + NADP+ <=> Hydroxypyruvate + NADPH + H+ (R01392, EC 1.1.1.79, 1.1.1.81). Catalysed by glyoxylate/hydroxypyruvate reductase: SS05631_b61380, SS05631_c28330, SS05631_c39090.
Step 9: D-Glycerate <=> 3-Phospho-D-glycerate. Reaction R01514. No gene is listed for this step.
Step 10: From the product of step 7: Glycine <=> Ammonia. Reaction R01221 (SS05631_c16320, SS05631_c12310, SS05631_c27940, SS05631_c34910, SS05631_c16340, SS05631_c16330), as in step 4 of reaction sequence 36.

Reaction sequence 72
Step 1: GTP <=> 2,5-Diamino-6-(5-phospho-D-ribosylamino)pyrimidin-4(3H)-one. GTP + 4 H2O <=> Formate + 2,5-Diamino-6-(5-phospho-D-ribosylamino)pyrimidin-4(3H)-one + 2 Orthophosphate (R00425, EC 3.5.4.25). Catalysed by 3,4-dihydroxy 2-butanone 4-phosphate synthase / GTP cyclohydrolase II: SS05631_c06170.

The pathway described above: Metabolic pathways - Sinorhizobium sp. CCBAU 05631
KEGG pathway sino01100
